One subsystem of GCF_000154205.1_ASM15420v1_genomic (zimmmermann-kogadeeva-group/GEMsembler), a genome-scale metabolic model of an organism or community that the file does not name: 16 reactions and 3 genes.

1. Adenosine aminohydrolase, EC 3.5.4.4
   H+ + H2O + Adenosine => NH3 + Inosine  (cytosol)
   Genes: NZ_DS362220.1_69392_70195
   KEGG R01560; MetaNetX MNXR95432

2. inosine:phosphate alpha-D-ribosyltransferase, EC 2.4.2.1
   Phosphate + Inosine <=> Ribose 1-phosphate + HYXN  (cytosol)
   Genes: NZ_DS362245.1_133491_134288
   KEGG R01863; MetaNetX MNXR103347

3. Deoxyinosine:orthophosphate ribosyltransferase, EC 2.4.2.1
   Phosphate + Deoxyinosine <=> HYXN + deoxyribose-1-phosphate  (cytosol)
   Genes: NZ_DS362245.1_133491_134288
   KEGG R02748; MetaNetX MNXR103348

4. Deoxyguanosine:orthophosphate ribosyltransferase, EC 2.4.2.1
   Phosphate + Deoxyguanosine <=> Guanine + deoxyribose-1-phosphate  (cytosol)
   Genes: NZ_DS362245.1_133491_134288
   KEGG R01969; MetaNetX MNXR103346

5. guanosine:phosphate alpha-D-ribosyltransferase, EC 2.4.2.1
   Phosphate + Guanosine <=> Ribose 1-phosphate + Guanine  (cytosol)
   Genes: NZ_DS362245.1_133491_134288
   KEGG R02147; MetaNetX MNXR103345

6. D-Ribose 1,5-phosphomutase, EC 5.4.2.2, 2.7.5.1
   Ribose 1-phosphate <=> ribose-5-phosphate  (cytosol)
   Genes: NZ_DS362249.1_53945_52332
   MetaNetX MNXR106810

7. Adenosine:phosphate alpha-D-ribosyltransferase, EC 2.4.2.1
   Phosphate + Adenosine <=> Adenine + Ribose 1-phosphate  (cytosol)
   Genes: NZ_DS362245.1_133491_134288
   KEGG R01561; MetaNetX MNXR103343

8. Deoxyadenosine:orthophosphate ribosyltransferase, EC 2.4.2.1
   Phosphate + Deoxyadenosine <=> Adenine + deoxyribose-1-phosphate  (cytosol)
   Genes: NZ_DS362245.1_133491_134288
   KEGG R02557; MetaNetX MNXR103344

9. deoxyuridine:orthophosphate 2-deoxy-D-ribosyltransferase, EC 2.4.2.1
   Phosphate + Deoxyuridine <=> Uracil + deoxyribose-1-phosphate  (cytosol)
   Genes: NZ_DS362245.1_133491_134288
   KEGG R02484; MetaNetX MNXR97818

10. 2-Deoxy-D-ribose 1-phosphate 1,5-phosphomutase, EC 5.4.2.7, 2.7.5.6
   deoxyribose-1-phosphate <=> deoxyribose-5-phosphate  (cytosol)
   KEGG R02749; MetaNetX MNXR103116

11. purine-nucleoside:phosphate ribosyltransferase, EC 2.4.2.1
   Phosphate + Nebularine <=> Ribose 1-phosphate + Purine  (cytosol)
   Genes: NZ_DS362245.1_133491_134288
   KEGG R08368; MetaNetX MNXR103350

12. D-Ribose 1,5-phosphomutase, EC 5.4.2.2, 2.7.5.1
   Ribose 1-phosphate <=> alpha-D-Ribose 5-phosphate  (cytosol)
   Genes: NZ_DS362249.1_53945_52332

13. N-Ribosylnicotinamide:orthophosphate ribosyltransferase, EC 2.4.2.1
   Phosphate + N-Ribosylnicotinamide => H+ + Ribose 1-phosphate + Nicotinamide  (cytosol)
   Genes: NZ_DS362245.1_133491_134288
   KEGG R02294; MetaNetX MNXR103048

14. Nicotinate D-ribonucleoside:orthophosphate ribosyltransferase, EC 2.4.2.1
   Phosphate + Nicotinate D-ribonucleoside => H+ + Ribose 1-phosphate + Niacin  (cytosol)
   Genes: NZ_DS362245.1_133491_134288
   KEGG R02295; MetaNetX MNXR102011

15. Xanthosine:orthophosphate ribosyltransferase, EC 2.4.2.1
   Phosphate + Xanthosine => Ribose 1-phosphate + XAN  (cytosol)
   Genes: NZ_DS362245.1_133491_134288
   KEGG R02297; MetaNetX MNXR103349

16. Deoxyadenosine aminohydrolase, EC 3.5.4.4
   H+ + H2O + Deoxyadenosine => NH3 + Deoxyinosine  (cytosol)
   Genes: NZ_DS362220.1_69392_70195
   KEGG R02556; MetaNetX MNXR97076

Subsystem: purine ribonucleosides degradation